Lactobacillus sp. UMNPBX17 (Tjmoutinho/Lactobacillus): Galactose metabolism
Organism: Lactobacillus sp. UMNPBX17
17 reactions and 16 genes.
The model file names no subsystems; reactions are grouped by the subsystem or pathway that their identifiers have in BiGG, VMH, KEGG or MetaCyc, so a group may be only a fragment of its pathway.

1. UTP:D-Tagatose 6-phosphate 1-phosphotransferase, EC 2.7.1.11
   UTP + D-Tagatose 6-phosphate ⇌ UDP + H+ + D-Tagatose 1,6-biphosphate  (cytosol)
   Genes: 2042030_._3_._peg_._1973 or 2042030_._3_._peg_._1974

2. CTP:D-Tagatose 6-phosphate 1-phosphotransferase, EC 2.7.1.11
   CTP + D-Tagatose 6-phosphate ⇌ H+ + CDP + D-Tagatose 1,6-biphosphate  (cytosol)
   Genes: 2042030_._3_._peg_._1973 or 2042030_._3_._peg_._1974

3. ATP:D-tagatose-6-phosphate 1-phosphotransferase, EC 2.7.1.11, 2.7.1.144, 2.7.1.56
   ATP + D-Tagatose 6-phosphate ⇌ ADP + H+ + D-Tagatose 1,6-biphosphate  (cytosol)
   Genes: 2042030_._3_._peg_._670 or 2042030_._3_._peg_._1237 or (2042030_._3_._peg_._1973 or 2042030_._3_._peg_._1974) or 2042030_._3_._peg_._1073

4. ITP:D-Tagatose 6-phosphate 1-phosphotransferase, EC 2.7.1.11
   ITP + D-Tagatose 6-phosphate ⇌ H+ + IDP + D-Tagatose 1,6-biphosphate  (cytosol)
   Genes: 2042030_._3_._peg_._1973 or 2042030_._3_._peg_._1974

5. 3-O-alpha-D-Galactosyl-1D-myo-inositol galactohydrolase, EC 3.2.1.22
   H2O + Galactinol ⇌ Galactose + L-Inositol  (cytosol)
   Genes: 2042030_._3_._peg_._1714

6. Epimelibiose galactohydrolase, EC 3.2.1.22
   H2O + Epimelibiose ⇌ Galactose + D-Mannose  (cytosol)
   Genes: 2042030_._3_._peg_._1714

7. melibiose galactohydrolase, EC 3.2.1.22
   H2O + Melibiose ⇌ D-Glucose + Galactose  (cytosol)
   Genes: (2042030_._3_._peg_._1079 or 2042030_._3_._peg_._1172 or 2042030_._3_._peg_._395 or 2042030_._3_._peg_._396) or 2042030_._3_._peg_._1714

8. Galactosylglycerol galactohydrolase, EC 3.2.1.22
   H2O + Galactosylglycerol ⇌ Glycerol + Galactose  (cytosol)
   Genes: 2042030_._3_._peg_._1714

9. ATP:D-galactose 1-phosphotransferase, EC 2.7.1.6
   ATP + Galactose ⇌ ADP + H+ + D-Galactose 1-phosphate  (cytosol)
   Genes: 2042030_._3_._peg_._1073

10. UTP:alpha-D-galactose-1-phosphate uridylyltransferase, EC 2.7.7.10
   UTP + D-Galactose 1-phosphate ⇌ PPi + UDP-galactose  (cytosol)
   Genes: 2042030_._3_._peg_._1074 or 2042030_._3_._peg_._1190 or 2042030_._3_._peg_._1699

11. UDPglucose 4-epimerase, EC 5.1.3.2
   UDP-glucose ⇌ UDP-galactose  (cytosol)
   Genes: 2042030_._3_._peg_._393

12. UDP-D-galactopyranose furanomutase, EC 5.4.99.9
   UDP-galactose ⇌ UDP-D-galacto-1,4-furanose  (cytosol)
   Genes: 2042030_._3_._peg_._86

13. Melibiitol galactohydrolase, EC 3.2.1.22
   H2O + Melibiitol ⇌ Galactose + Sorbitol  (cytosol)
   Genes: 2042030_._3_._peg_._1714

14. a-galactosidase (stachyose), EC 3.2.1.22
   H2O + Stachyose → Galactose + Melitose  (cytosol)
   Genes: (2042030_._3_._peg_._1079 or 2042030_._3_._peg_._1172 or 2042030_._3_._peg_._395 or 2042030_._3_._peg_._396) or 2042030_._3_._peg_._1714

15. Raffinose galactohydrolase, EC 3.2.1.22
   H2O + Melitose → Sucrose + Galactose  (cytosol)
   Genes: (2042030_._3_._peg_._1079 or 2042030_._3_._peg_._1172 or 2042030_._3_._peg_._395 or 2042030_._3_._peg_._396) or 2042030_._3_._peg_._1714

16. sucrose glucohydrolase, EC 3.2.1.10, 3.2.1.20, 3.2.1.48
   H2O + Sucrose → D-Glucose + D-Fructose  (cytosol)
   Genes: 2042030_._3_._peg_._1063

17. rxn03838, EC 3.2.1.22
   H2O + Manninotriose → Galactose + Melibiose  (cytosol)
   Genes: (2042030_._3_._peg_._1079 or 2042030_._3_._peg_._1172 or 2042030_._3_._peg_._395 or 2042030_._3_._peg_._396) or 2042030_._3_._peg_._1714